One subsystem of genome-scale metabolic model for Pseudomonas aeruginosa PAO1 (medeirosfilho1/Integration-paeruginosa), a genome-scale metabolic model of Pseudomonas aeruginosa PAO1: 1187 reactions and 48 genes (part 18 of 19).

reaction | equation | compartment | EC | gene rule | PMID
Lipid A GlcNI C3 C10:0(3-OH) hydrolysis | H2O [periplasm] + Pseudomonas aeruginosa O5 lipopolysaccharide||modified Lipid A|GlcNI-C2-C12:0-secondary-C12:0|GlcNI-C3-C10:0|GlcNII-C2prime-C12:0-secondary-C12:0(2-OH)|GlcNII-C3prime-C10:0-secondary-C16:0|no AraN [extracellular] -> H+ [periplasm] + Pseudomonas aeruginosa O5 lipopolysaccharide||modified Lipid A|GlcNI-C2-C12:0-secondary-C12:0|GlcNI-C3|GlcNII-C2prime-C12:0-secondary-C12:0(2-OH)|GlcNII-C3prime-C10:0-secondary-C16:0|no AraN [extracellular] + (R)-3-hydroxydecanoate [periplasm] | several | - | pagL | -
Lipid A GlcNII C3-prime palmitoyltransferase (PG, outer leaflet of ourter membrane) | Phosphatidylglycerol dihexadecanoyl [periplasm] + Pseudomonas aeruginosa O5 lipopolysaccharide||modified Lipid A|GlcNI-C2-C12:0-secondary-C12:0|GlcNI-C3-C10:0|GlcNII-C2prime-C12:0-secondary-C12:0(2-OH)|GlcNII-C3prime-C10:0|no AraN [extracellular] -> 2-Acyl-sn-glycero-3-phosphoglycerol hexadecanoyl [periplasm] + Pseudomonas aeruginosa O5 lipopolysaccharide||modified Lipid A|GlcNI-C2-C12:0-secondary-C12:0|GlcNI-C3-C10:0|GlcNII-C2prime-C12:0-secondary-C12:0(2-OH)|GlcNII-C3prime-C10:0-secondary-C16:0|no AraN [extracellular] | several | - | PA1343 | -
Lipid A GlcNII C3-prime palmitoyltransferase (PC, outer leaflet of ourter membrane) | Pseudomonas aeruginosa O5 lipopolysaccharide||modified Lipid A|GlcNI-C2-C12:0-secondary-C12:0|GlcNI-C3-C10:0|GlcNII-C2prime-C12:0-secondary-C12:0(2-OH)|GlcNII-C3prime-C10:0|no AraN [extracellular] + 1,2-Dihexadecanoyl-sn-glycero-3-phosphocholine [periplasm] -> Pseudomonas aeruginosa O5 lipopolysaccharide||modified Lipid A|GlcNI-C2-C12:0-secondary-C12:0|GlcNI-C3-C10:0|GlcNII-C2prime-C12:0-secondary-C12:0(2-OH)|GlcNII-C3prime-C10:0-secondary-C16:0|no AraN [extracellular] + 2-Acyl-sn-glycero-3-phosphocholine hexadecanoyl [periplasm] | several | - | PA1343 | -
Lipid A GlcNII C3-prime palmitoyltransferase (PE, outer leaflet of ourter membrane) | phosphatidylethanolamine dihexadecanoyl [periplasm] + Pseudomonas aeruginosa O5 lipopolysaccharide||modified Lipid A|GlcNI-C2-C12:0-secondary-C12:0(2-OH)|GlcNI-C3-C10:0|GlcNII-C2prime-C12:0|GlcNII-C3prime-C10:0|no AraN [extracellular] -> 2-Acyl-sn-glycero-3-phosphoethanolamine (n-C16:0) [periplasm] + Pseudomonas aeruginosa O5 lipopolysaccharide||modified Lipid A|GlcNI-C2-C12:0-secondary-C12:0(2-OH)|GlcNI-C3-C10:0|GlcNII-C2prime-C12:0|GlcNII-C3prime-C10:0-secondary-C16:0|no AraN [extracellular] | several | - | PA1343 | -
Lipid A GlcNI C3 C10:0(3-OH) hydrolysis | H2O [periplasm] + Pseudomonas aeruginosa O5 lipopolysaccharide||modified Lipid A|GlcNI-C2-C12:0-secondary-C12:0(2-OH)|GlcNI-C3-C10:0|GlcNII-C2prime-C12:0|GlcNII-C3prime-C10:0-secondary-C16:0|no AraN [extracellular] -> H+ [periplasm] + Pseudomonas aeruginosa O5 lipopolysaccharide||modified Lipid A|GlcNI-C2-C12:0-secondary-C12:0(2-OH)|GlcNI-C3|GlcNII-C2prime-C12:0|GlcNII-C3prime-C10:0-secondary-C16:0|no AraN [extracellular] + (R)-3-hydroxydecanoate [periplasm] | several | - | pagL | -
Lipid A GlcNII C3-prime palmitoyltransferase (PG, outer leaflet of ourter membrane) | Phosphatidylglycerol dihexadecanoyl [periplasm] + Pseudomonas aeruginosa O5 lipopolysaccharide||modified Lipid A|GlcNI-C2-C12:0-secondary-C12:0(2-OH)|GlcNI-C3-C10:0|GlcNII-C2prime-C12:0|GlcNII-C3prime-C10:0|no AraN [extracellular] -> 2-Acyl-sn-glycero-3-phosphoglycerol hexadecanoyl [periplasm] + Pseudomonas aeruginosa O5 lipopolysaccharide||modified Lipid A|GlcNI-C2-C12:0-secondary-C12:0(2-OH)|GlcNI-C3-C10:0|GlcNII-C2prime-C12:0|GlcNII-C3prime-C10:0-secondary-C16:0|no AraN [extracellular] | several | - | PA1343 | -
Lipid A GlcNII C3-prime palmitoyltransferase (PC, outer leaflet of ourter membrane) | Pseudomonas aeruginosa O5 lipopolysaccharide||modified Lipid A|GlcNI-C2-C12:0-secondary-C12:0(2-OH)|GlcNI-C3-C10:0|GlcNII-C2prime-C12:0|GlcNII-C3prime-C10:0|no AraN [extracellular] + 1,2-Dihexadecanoyl-sn-glycero-3-phosphocholine [periplasm] -> Pseudomonas aeruginosa O5 lipopolysaccharide||modified Lipid A|GlcNI-C2-C12:0-secondary-C12:0(2-OH)|GlcNI-C3-C10:0|GlcNII-C2prime-C12:0|GlcNII-C3prime-C10:0-secondary-C16:0|no AraN [extracellular] + 2-Acyl-sn-glycero-3-phosphocholine hexadecanoyl [periplasm] | several | - | PA1343 | -
Lipid A GlcNII C3-prime palmitoyltransferase (PE, outer leaflet of ourter membrane) | phosphatidylethanolamine dihexadecanoyl [periplasm] + Pseudomonas aeruginosa O5 lipopolysaccharide||modified Lipid A|GlcNI-C2-C12:0-secondary-C12:0|GlcNI-C3-C10:0|GlcNII-C2prime-C12:0-secondary-C12:0(2-OH)|GlcNII-C3prime-C10:0|GlcNII-C1prime-AraN [extracellular] -> 2-Acyl-sn-glycero-3-phosphoethanolamine (n-C16:0) [periplasm] + Pseudomonas aeruginosa O5 lipopolysaccharide||modified Lipid A|GlcNI-C2-C12:0-secondary-C12:0|GlcNI-C3-C10:0|GlcNII-C2prime-C12:0-secondary-C12:0(2-OH)|GlcNII-C3prime-C10:0-secondary-C16:0|GlcNII-C1prime-AraN [extracellular] | several | - | PA1343 | -
Lipid A GlcNI C3 C10:0(3-OH) hydrolysis | H2O [periplasm] + Pseudomonas aeruginosa O5 lipopolysaccharide||modified Lipid A|GlcNI-C2-C12:0-secondary-C12:0|GlcNI-C3-C10:0|GlcNII-C2prime-C12:0-secondary-C12:0(2-OH)|GlcNII-C3prime-C10:0-secondary-C16:0|GlcNII-C1prime-AraN [extracellular] -> H+ [periplasm] + Pseudomonas aeruginosa O5 lipopolysaccharide||modified Lipid A|GlcNI-C2-C12:0-secondary-C12:0|GlcNI-C3|GlcNII-C2prime-C12:0-secondary-C12:0(2-OH)|GlcNII-C3prime-C10:0-secondary-C16:0|GlcNII-C1prime-AraN [extracellular] + (R)-3-hydroxydecanoate [periplasm] | several | - | pagL | -
Lipid A GlcNII C3-prime palmitoyltransferase (PG, outer leaflet of ourter membrane) | Phosphatidylglycerol dihexadecanoyl [periplasm] + Pseudomonas aeruginosa O5 lipopolysaccharide||modified Lipid A|GlcNI-C2-C12:0-secondary-C12:0|GlcNI-C3-C10:0|GlcNII-C2prime-C12:0-secondary-C12:0(2-OH)|GlcNII-C3prime-C10:0|GlcNII-C1prime-AraN [extracellular] -> 2-Acyl-sn-glycero-3-phosphoglycerol hexadecanoyl [periplasm] + Pseudomonas aeruginosa O5 lipopolysaccharide||modified Lipid A|GlcNI-C2-C12:0-secondary-C12:0|GlcNI-C3-C10:0|GlcNII-C2prime-C12:0-secondary-C12:0(2-OH)|GlcNII-C3prime-C10:0-secondary-C16:0|GlcNII-C1prime-AraN [extracellular] | several | - | PA1343 | -
Lipid A GlcNII C3-prime palmitoyltransferase (PC, outer leaflet of ourter membrane) | Pseudomonas aeruginosa O5 lipopolysaccharide||modified Lipid A|GlcNI-C2-C12:0-secondary-C12:0|GlcNI-C3-C10:0|GlcNII-C2prime-C12:0-secondary-C12:0(2-OH)|GlcNII-C3prime-C10:0|GlcNII-C1prime-AraN [extracellular] + 1,2-Dihexadecanoyl-sn-glycero-3-phosphocholine [periplasm] -> Pseudomonas aeruginosa O5 lipopolysaccharide||modified Lipid A|GlcNI-C2-C12:0-secondary-C12:0|GlcNI-C3-C10:0|GlcNII-C2prime-C12:0-secondary-C12:0(2-OH)|GlcNII-C3prime-C10:0-secondary-C16:0|GlcNII-C1prime-AraN [extracellular] + 2-Acyl-sn-glycero-3-phosphocholine hexadecanoyl [periplasm] | several | - | PA1343 | -
Lipid A GlcNII C3-prime palmitoyltransferase (PE, outer leaflet of ourter membrane) | phosphatidylethanolamine dihexadecanoyl [periplasm] + Pseudomonas aeruginosa O5 lipopolysaccharide||modified Lipid A|GlcNI-C2-C12:0|GlcNI-C3-C10:0|GlcNII-C2prime-C12:0|GlcNII-C3prime-C10:0|GlcNII-C1prime-AraN [extracellular] -> 2-Acyl-sn-glycero-3-phosphoethanolamine (n-C16:0) [periplasm] + Pseudomonas aeruginosa O5 lipopolysaccharide||modified Lipid A|GlcNI-C2-C12:0|GlcNI-C3-C10:0|GlcNII-C2prime-C12:0|GlcNII-C3prime-C10:0-secondary-C16:0|GlcNII-C1prime-AraN [extracellular] | several | - | PA1343 | -
Lipid A GlcNI C3 C10:0(3-OH) hydrolysis | H2O [periplasm] + Pseudomonas aeruginosa O5 lipopolysaccharide||modified Lipid A|GlcNI-C2-C12:0|GlcNI-C3-C10:0|GlcNII-C2prime-C12:0|GlcNII-C3prime-C10:0-secondary-C16:0|GlcNII-C1prime-AraN [extracellular] -> H+ [periplasm] + Pseudomonas aeruginosa O5 lipopolysaccharide||modified Lipid A|GlcNI-C2-C12:0|GlcNI-C3|GlcNII-C2prime-C12:0|GlcNII-C3prime-C10:0-secondary-C16:0|GlcNII-C1prime-AraN [extracellular] + (R)-3-hydroxydecanoate [periplasm] | several | - | pagL | -
Lipid A GlcNII C3-prime palmitoyltransferase (PG, outer leaflet of ourter membrane) | Phosphatidylglycerol dihexadecanoyl [periplasm] + Pseudomonas aeruginosa O5 lipopolysaccharide||modified Lipid A|GlcNI-C2-C12:0|GlcNI-C3-C10:0|GlcNII-C2prime-C12:0|GlcNII-C3prime-C10:0|GlcNII-C1prime-AraN [extracellular] -> 2-Acyl-sn-glycero-3-phosphoglycerol hexadecanoyl [periplasm] + Pseudomonas aeruginosa O5 lipopolysaccharide||modified Lipid A|GlcNI-C2-C12:0|GlcNI-C3-C10:0|GlcNII-C2prime-C12:0|GlcNII-C3prime-C10:0-secondary-C16:0|GlcNII-C1prime-AraN [extracellular] | several | - | PA1343 | -
Lipid A GlcNII C3-prime palmitoyltransferase (PC, outer leaflet of ourter membrane) | Pseudomonas aeruginosa O5 lipopolysaccharide||modified Lipid A|GlcNI-C2-C12:0|GlcNI-C3-C10:0|GlcNII-C2prime-C12:0|GlcNII-C3prime-C10:0|GlcNII-C1prime-AraN [extracellular] + 1,2-Dihexadecanoyl-sn-glycero-3-phosphocholine [periplasm] -> Pseudomonas aeruginosa O5 lipopolysaccharide||modified Lipid A|GlcNI-C2-C12:0|GlcNI-C3-C10:0|GlcNII-C2prime-C12:0|GlcNII-C3prime-C10:0-secondary-C16:0|GlcNII-C1prime-AraN [extracellular] + 2-Acyl-sn-glycero-3-phosphocholine hexadecanoyl [periplasm] | several | - | PA1343 | -
Lipid A GlcNII C3-prime palmitoyltransferase (PE, outer leaflet of ourter membrane) | phosphatidylethanolamine dihexadecanoyl [periplasm] + Pseudomonas aeruginosa O5 lipopolysaccharide||modified Lipid A|GlcNI-C2-C12:0|GlcNI-C3-C10:0|GlcNII-C2prime-C12:0-secondary-C12:0|GlcNII-C3prime-C10:0|GlcNII-C1prime-AraN [extracellular] -> 2-Acyl-sn-glycero-3-phosphoethanolamine (n-C16:0) [periplasm] + Pseudomonas aeruginosa O5 lipopolysaccharide||modified Lipid A|GlcNI-C2-C12:0|GlcNI-C3-C10:0|GlcNII-C2prime-C12:0-secondary-C12:0|GlcNII-C3prime-C10:0-secondary-C16:0|GlcNII-C1prime-AraN [extracellular] | several | - | PA1343 | -
Lipid A GlcNI C3 C10:0(3-OH) hydrolysis | H2O [periplasm] + Pseudomonas aeruginosa O5 lipopolysaccharide||modified Lipid A|GlcNI-C2-C12:0|GlcNI-C3-C10:0|GlcNII-C2prime-C12:0-secondary-C12:0|GlcNII-C3prime-C10:0-secondary-C16:0|GlcNII-C1prime-AraN [extracellular] -> H+ [periplasm] + Pseudomonas aeruginosa O5 lipopolysaccharide||modified Lipid A|GlcNI-C2-C12:0|GlcNI-C3|GlcNII-C2prime-C12:0-secondary-C12:0|GlcNII-C3prime-C10:0-secondary-C16:0|GlcNII-C1prime-AraN [extracellular] + (R)-3-hydroxydecanoate [periplasm] | several | - | pagL | -
Lipid A GlcNII C3-prime palmitoyltransferase (PG, outer leaflet of ourter membrane) | Phosphatidylglycerol dihexadecanoyl [periplasm] + Pseudomonas aeruginosa O5 lipopolysaccharide||modified Lipid A|GlcNI-C2-C12:0|GlcNI-C3-C10:0|GlcNII-C2prime-C12:0-secondary-C12:0|GlcNII-C3prime-C10:0|GlcNII-C1prime-AraN [extracellular] -> 2-Acyl-sn-glycero-3-phosphoglycerol hexadecanoyl [periplasm] + Pseudomonas aeruginosa O5 lipopolysaccharide||modified Lipid A|GlcNI-C2-C12:0|GlcNI-C3-C10:0|GlcNII-C2prime-C12:0-secondary-C12:0|GlcNII-C3prime-C10:0-secondary-C16:0|GlcNII-C1prime-AraN [extracellular] | several | - | PA1343 | -
Lipid A GlcNII C3-prime palmitoyltransferase (PC, outer leaflet of ourter membrane) | Pseudomonas aeruginosa O5 lipopolysaccharide||modified Lipid A|GlcNI-C2-C12:0|GlcNI-C3-C10:0|GlcNII-C2prime-C12:0-secondary-C12:0|GlcNII-C3prime-C10:0|GlcNII-C1prime-AraN [extracellular] + 1,2-Dihexadecanoyl-sn-glycero-3-phosphocholine [periplasm] -> Pseudomonas aeruginosa O5 lipopolysaccharide||modified Lipid A|GlcNI-C2-C12:0|GlcNI-C3-C10:0|GlcNII-C2prime-C12:0-secondary-C12:0|GlcNII-C3prime-C10:0-secondary-C16:0|GlcNII-C1prime-AraN [extracellular] + 2-Acyl-sn-glycero-3-phosphocholine hexadecanoyl [periplasm] | several | - | PA1343 | -
Lipid A GlcNII C3-prime palmitoyltransferase (PE, outer leaflet of ourter membrane) | phosphatidylethanolamine dihexadecanoyl [periplasm] + Pseudomonas aeruginosa O5 lipopolysaccharide||modified Lipid A|GlcNI-C2-C12:0|GlcNI-C3-C10:0|GlcNII-C2prime-C12:0-secondary-C12:0|GlcNII-C3prime-C10:0|no AraN [extracellular] -> 2-Acyl-sn-glycero-3-phosphoethanolamine (n-C16:0) [periplasm] + Pseudomonas aeruginosa O5 lipopolysaccharide||modified Lipid A|GlcNI-C2-C12:0|GlcNI-C3-C10:0|GlcNII-C2prime-C12:0-secondary-C12:0|GlcNII-C3prime-C10:0-secondary-C16:0|no AraN [extracellular] | several | - | PA1343 | -
Lipid A GlcNI C3 C10:0(3-OH) hydrolysis | H2O [periplasm] + Pseudomonas aeruginosa O5 lipopolysaccharide||modified Lipid A|GlcNI-C2-C12:0|GlcNI-C3-C10:0|GlcNII-C2prime-C12:0-secondary-C12:0|GlcNII-C3prime-C10:0-secondary-C16:0|no AraN [extracellular] -> H+ [periplasm] + Pseudomonas aeruginosa O5 lipopolysaccharide||modified Lipid A|GlcNI-C2-C12:0|GlcNI-C3|GlcNII-C2prime-C12:0-secondary-C12:0|GlcNII-C3prime-C10:0-secondary-C16:0|no AraN [extracellular] + (R)-3-hydroxydecanoate [periplasm] | several | - | pagL | -
Lipid A GlcNII C3-prime palmitoyltransferase (PG, outer leaflet of ourter membrane) | Phosphatidylglycerol dihexadecanoyl [periplasm] + Pseudomonas aeruginosa O5 lipopolysaccharide||modified Lipid A|GlcNI-C2-C12:0|GlcNI-C3-C10:0|GlcNII-C2prime-C12:0-secondary-C12:0|GlcNII-C3prime-C10:0|no AraN [extracellular] -> 2-Acyl-sn-glycero-3-phosphoglycerol hexadecanoyl [periplasm] + Pseudomonas aeruginosa O5 lipopolysaccharide||modified Lipid A|GlcNI-C2-C12:0|GlcNI-C3-C10:0|GlcNII-C2prime-C12:0-secondary-C12:0|GlcNII-C3prime-C10:0-secondary-C16:0|no AraN [extracellular] | several | - | PA1343 | -
Lipid A GlcNII C3-prime palmitoyltransferase (PC, outer leaflet of ourter membrane) | Pseudomonas aeruginosa O5 lipopolysaccharide||modified Lipid A|GlcNI-C2-C12:0|GlcNI-C3-C10:0|GlcNII-C2prime-C12:0-secondary-C12:0|GlcNII-C3prime-C10:0|no AraN [extracellular] + 1,2-Dihexadecanoyl-sn-glycero-3-phosphocholine [periplasm] -> Pseudomonas aeruginosa O5 lipopolysaccharide||modified Lipid A|GlcNI-C2-C12:0|GlcNI-C3-C10:0|GlcNII-C2prime-C12:0-secondary-C12:0|GlcNII-C3prime-C10:0-secondary-C16:0|no AraN [extracellular] + 2-Acyl-sn-glycero-3-phosphocholine hexadecanoyl [periplasm] | several | - | PA1343 | -
Lipid A GlcNII C3-prime palmitoyltransferase (PE, outer leaflet of ourter membrane) | phosphatidylethanolamine dihexadecanoyl [periplasm] + Pseudomonas aeruginosa O5 lipopolysaccharide||modified Lipid A|GlcNI-C2-C12:0-secondary-C12:0|GlcNI-C3-C10:0|GlcNII-C2prime-C12:0-secondary-C12:0|GlcNII-C3prime-C10:0|GlcNI-C1-AraN GlcNII-C1prime-AraN [extracellular] -> 2-Acyl-sn-glycero-3-phosphoethanolamine (n-C16:0) [periplasm] + Pseudomonas aeruginosa O5 lipopolysaccharide||modified Lipid A|GlcNI-C2-C12:0-secondary-C12:0|GlcNI-C3-C10:0|GlcNII-C2prime-C12:0-secondary-C12:0|GlcNII-C3prime-C10:0-secondary-C16:0|GlcNI-C1-AraN GlcNII-C1prime-AraN [extracellular] | several | - | PA1343 | -
Lipid A GlcNI C3 C10:0(3-OH) hydrolysis | H2O [periplasm] + Pseudomonas aeruginosa O5 lipopolysaccharide||modified Lipid A|GlcNI-C2-C12:0-secondary-C12:0|GlcNI-C3-C10:0|GlcNII-C2prime-C12:0-secondary-C12:0|GlcNII-C3prime-C10:0-secondary-C16:0|GlcNI-C1-AraN GlcNII-C1prime-AraN [extracellular] -> H+ [periplasm] + Pseudomonas aeruginosa O5 lipopolysaccharide||modified Lipid A|GlcNI-C2-C12:0-secondary-C12:0|GlcNI-C3|GlcNII-C2prime-C12:0-secondary-C12:0|GlcNII-C3prime-C10:0-secondary-C16:0|GlcNI-C1-AraN GlcNII-C1prime-AraN [extracellular] + (R)-3-hydroxydecanoate [periplasm] | several | - | pagL | -
Lipid A GlcNII C3-prime palmitoyltransferase (PG, outer leaflet of ourter membrane) | Phosphatidylglycerol dihexadecanoyl [periplasm] + Pseudomonas aeruginosa O5 lipopolysaccharide||modified Lipid A|GlcNI-C2-C12:0-secondary-C12:0|GlcNI-C3-C10:0|GlcNII-C2prime-C12:0-secondary-C12:0|GlcNII-C3prime-C10:0|GlcNI-C1-AraN GlcNII-C1prime-AraN [extracellular] -> 2-Acyl-sn-glycero-3-phosphoglycerol hexadecanoyl [periplasm] + Pseudomonas aeruginosa O5 lipopolysaccharide||modified Lipid A|GlcNI-C2-C12:0-secondary-C12:0|GlcNI-C3-C10:0|GlcNII-C2prime-C12:0-secondary-C12:0|GlcNII-C3prime-C10:0-secondary-C16:0|GlcNI-C1-AraN GlcNII-C1prime-AraN [extracellular] | several | - | PA1343 | -
Lipid A GlcNII C3-prime palmitoyltransferase (PC, outer leaflet of ourter membrane) | Pseudomonas aeruginosa O5 lipopolysaccharide||modified Lipid A|GlcNI-C2-C12:0-secondary-C12:0|GlcNI-C3-C10:0|GlcNII-C2prime-C12:0-secondary-C12:0|GlcNII-C3prime-C10:0|GlcNI-C1-AraN GlcNII-C1prime-AraN [extracellular] + 1,2-Dihexadecanoyl-sn-glycero-3-phosphocholine [periplasm] -> Pseudomonas aeruginosa O5 lipopolysaccharide||modified Lipid A|GlcNI-C2-C12:0-secondary-C12:0|GlcNI-C3-C10:0|GlcNII-C2prime-C12:0-secondary-C12:0|GlcNII-C3prime-C10:0-secondary-C16:0|GlcNI-C1-AraN GlcNII-C1prime-AraN [extracellular] + 2-Acyl-sn-glycero-3-phosphocholine hexadecanoyl [periplasm] | several | - | PA1343 | -
Lipid A GlcNII C3-prime palmitoyltransferase (PE, outer leaflet of ourter membrane) | phosphatidylethanolamine dihexadecanoyl [periplasm] + Pseudomonas aeruginosa O5 lipopolysaccharide||modified Lipid A|GlcNI-C2-C12:0|GlcNI-C3-C10:0|GlcNII-C2prime-C12:0-secondary-C12:0|GlcNII-C3prime-C10:0|GlcNI-C1-AraN GlcNII-C1prime-AraN [extracellular] -> 2-Acyl-sn-glycero-3-phosphoethanolamine (n-C16:0) [periplasm] + Pseudomonas aeruginosa O5 lipopolysaccharide||modified Lipid A|GlcNI-C2-C12:0|GlcNI-C3-C10:0|GlcNII-C2prime-C12:0-secondary-C12:0|GlcNII-C3prime-C10:0-secondary-C16:0|GlcNI-C1-AraN GlcNII-C1prime-AraN [extracellular] | several | - | PA1343 | -
Lipid A GlcNI C3 C10:0(3-OH) hydrolysis | H2O [periplasm] + Pseudomonas aeruginosa O5 lipopolysaccharide||modified Lipid A|GlcNI-C2-C12:0|GlcNI-C3-C10:0|GlcNII-C2prime-C12:0-secondary-C12:0|GlcNII-C3prime-C10:0-secondary-C16:0|GlcNI-C1-AraN GlcNII-C1prime-AraN [extracellular] -> H+ [periplasm] + Pseudomonas aeruginosa O5 lipopolysaccharide||modified Lipid A|GlcNI-C2-C12:0|GlcNI-C3|GlcNII-C2prime-C12:0-secondary-C12:0|GlcNII-C3prime-C10:0-secondary-C16:0|GlcNI-C1-AraN GlcNII-C1prime-AraN [extracellular] + (R)-3-hydroxydecanoate [periplasm] | several | - | pagL | -
Lipid A GlcNII C3-prime palmitoyltransferase (PG, outer leaflet of ourter membrane) | Phosphatidylglycerol dihexadecanoyl [periplasm] + Pseudomonas aeruginosa O5 lipopolysaccharide||modified Lipid A|GlcNI-C2-C12:0|GlcNI-C3-C10:0|GlcNII-C2prime-C12:0-secondary-C12:0|GlcNII-C3prime-C10:0|GlcNI-C1-AraN GlcNII-C1prime-AraN [extracellular] -> 2-Acyl-sn-glycero-3-phosphoglycerol hexadecanoyl [periplasm] + Pseudomonas aeruginosa O5 lipopolysaccharide||modified Lipid A|GlcNI-C2-C12:0|GlcNI-C3-C10:0|GlcNII-C2prime-C12:0-secondary-C12:0|GlcNII-C3prime-C10:0-secondary-C16:0|GlcNI-C1-AraN GlcNII-C1prime-AraN [extracellular] | several | - | PA1343 | -
Lipid A GlcNII C3-prime palmitoyltransferase (PC, outer leaflet of ourter membrane) | Pseudomonas aeruginosa O5 lipopolysaccharide||modified Lipid A|GlcNI-C2-C12:0|GlcNI-C3-C10:0|GlcNII-C2prime-C12:0-secondary-C12:0|GlcNII-C3prime-C10:0|GlcNI-C1-AraN GlcNII-C1prime-AraN [extracellular] + 1,2-Dihexadecanoyl-sn-glycero-3-phosphocholine [periplasm] -> Pseudomonas aeruginosa O5 lipopolysaccharide||modified Lipid A|GlcNI-C2-C12:0|GlcNI-C3-C10:0|GlcNII-C2prime-C12:0-secondary-C12:0|GlcNII-C3prime-C10:0-secondary-C16:0|GlcNI-C1-AraN GlcNII-C1prime-AraN [extracellular] + 2-Acyl-sn-glycero-3-phosphocholine hexadecanoyl [periplasm] | several | - | PA1343 | -
Lipid A GlcNII C3-prime palmitoyltransferase (PE, outer leaflet of ourter membrane) | phosphatidylethanolamine dihexadecanoyl [periplasm] + Pseudomonas aeruginosa O5 lipopolysaccharide||modified Lipid A|GlcNI-C2-C12:0-secondary-C12:0|GlcNI-C3-C10:0|GlcNII-C2prime-C12:0|GlcNII-C3prime-C10:0|GlcNI-C1-AraN [extracellular] -> 2-Acyl-sn-glycero-3-phosphoethanolamine (n-C16:0) [periplasm] + Pseudomonas aeruginosa O5 lipopolysaccharide||modified Lipid A|GlcNI-C2-C12:0-secondary-C12:0|GlcNI-C3-C10:0|GlcNII-C2prime-C12:0|GlcNII-C3prime-C10:0-secondary-C16:0|GlcNI-C1-AraN [extracellular] | several | - | PA1343 | -
Lipid A GlcNI C3 C10:0(3-OH) hydrolysis | H2O [periplasm] + Pseudomonas aeruginosa O5 lipopolysaccharide||modified Lipid A|GlcNI-C2-C12:0-secondary-C12:0|GlcNI-C3-C10:0|GlcNII-C2prime-C12:0|GlcNII-C3prime-C10:0-secondary-C16:0|GlcNI-C1-AraN [extracellular] -> H+ [periplasm] + Pseudomonas aeruginosa O5 lipopolysaccharide||modified Lipid A|GlcNI-C2-C12:0-secondary-C12:0|GlcNI-C3|GlcNII-C2prime-C12:0|GlcNII-C3prime-C10:0-secondary-C16:0|GlcNI-C1-AraN [extracellular] + (R)-3-hydroxydecanoate [periplasm] | several | - | pagL | -
Lipid A GlcNII C3-prime palmitoyltransferase (PG, outer leaflet of ourter membrane) | Phosphatidylglycerol dihexadecanoyl [periplasm] + Pseudomonas aeruginosa O5 lipopolysaccharide||modified Lipid A|GlcNI-C2-C12:0-secondary-C12:0|GlcNI-C3-C10:0|GlcNII-C2prime-C12:0|GlcNII-C3prime-C10:0|GlcNI-C1-AraN [extracellular] -> 2-Acyl-sn-glycero-3-phosphoglycerol hexadecanoyl [periplasm] + Pseudomonas aeruginosa O5 lipopolysaccharide||modified Lipid A|GlcNI-C2-C12:0-secondary-C12:0|GlcNI-C3-C10:0|GlcNII-C2prime-C12:0|GlcNII-C3prime-C10:0-secondary-C16:0|GlcNI-C1-AraN [extracellular] | several | - | PA1343 | -
Lipid A GlcNII C3-prime palmitoyltransferase (PC, outer leaflet of ourter membrane) | Pseudomonas aeruginosa O5 lipopolysaccharide||modified Lipid A|GlcNI-C2-C12:0-secondary-C12:0|GlcNI-C3-C10:0|GlcNII-C2prime-C12:0|GlcNII-C3prime-C10:0|GlcNI-C1-AraN [extracellular] + 1,2-Dihexadecanoyl-sn-glycero-3-phosphocholine [periplasm] -> Pseudomonas aeruginosa O5 lipopolysaccharide||modified Lipid A|GlcNI-C2-C12:0-secondary-C12:0|GlcNI-C3-C10:0|GlcNII-C2prime-C12:0|GlcNII-C3prime-C10:0-secondary-C16:0|GlcNI-C1-AraN [extracellular] + 2-Acyl-sn-glycero-3-phosphocholine hexadecanoyl [periplasm] | several | - | PA1343 | -
Lipid A GlcNII C3-prime palmitoyltransferase (PE, outer leaflet of ourter membrane) | phosphatidylethanolamine dihexadecanoyl [periplasm] + Pseudomonas aeruginosa O5 lipopolysaccharide||modified Lipid A|GlcNI-C2-C12:0-secondary-C12:0|GlcNI-C3-C10:0|GlcNII-C2prime-C12:0-secondary-C12:0|GlcNII-C3prime-C10:0|GlcNI-C1-AraN [extracellular] -> 2-Acyl-sn-glycero-3-phosphoethanolamine (n-C16:0) [periplasm] + Pseudomonas aeruginosa O5 lipopolysaccharide||modified Lipid A|GlcNI-C2-C12:0-secondary-C12:0|GlcNI-C3-C10:0|GlcNII-C2prime-C12:0-secondary-C12:0|GlcNII-C3prime-C10:0-secondary-C16:0|GlcNI-C1-AraN [extracellular] | several | - | PA1343 | -
Lipid A GlcNI C3 C10:0(3-OH) hydrolysis | H2O [periplasm] + Pseudomonas aeruginosa O5 lipopolysaccharide||modified Lipid A|GlcNI-C2-C12:0-secondary-C12:0|GlcNI-C3-C10:0|GlcNII-C2prime-C12:0-secondary-C12:0|GlcNII-C3prime-C10:0-secondary-C16:0|GlcNI-C1-AraN [extracellular] -> H+ [periplasm] + Pseudomonas aeruginosa O5 lipopolysaccharide||modified Lipid A|GlcNI-C2-C12:0-secondary-C12:0|GlcNI-C3|GlcNII-C2prime-C12:0-secondary-C12:0|GlcNII-C3prime-C10:0-secondary-C16:0|GlcNI-C1-AraN [extracellular] + (R)-3-hydroxydecanoate [periplasm] | several | - | pagL | -
Lipid A GlcNII C3-prime palmitoyltransferase (PG, outer leaflet of ourter membrane) | Phosphatidylglycerol dihexadecanoyl [periplasm] + Pseudomonas aeruginosa O5 lipopolysaccharide||modified Lipid A|GlcNI-C2-C12:0-secondary-C12:0|GlcNI-C3-C10:0|GlcNII-C2prime-C12:0-secondary-C12:0|GlcNII-C3prime-C10:0|GlcNI-C1-AraN [extracellular] -> 2-Acyl-sn-glycero-3-phosphoglycerol hexadecanoyl [periplasm] + Pseudomonas aeruginosa O5 lipopolysaccharide||modified Lipid A|GlcNI-C2-C12:0-secondary-C12:0|GlcNI-C3-C10:0|GlcNII-C2prime-C12:0-secondary-C12:0|GlcNII-C3prime-C10:0-secondary-C16:0|GlcNI-C1-AraN [extracellular] | several | - | PA1343 | -
Lipid A GlcNII C3-prime palmitoyltransferase (PC, outer leaflet of ourter membrane) | Pseudomonas aeruginosa O5 lipopolysaccharide||modified Lipid A|GlcNI-C2-C12:0-secondary-C12:0|GlcNI-C3-C10:0|GlcNII-C2prime-C12:0-secondary-C12:0|GlcNII-C3prime-C10:0|GlcNI-C1-AraN [extracellular] + 1,2-Dihexadecanoyl-sn-glycero-3-phosphocholine [periplasm] -> Pseudomonas aeruginosa O5 lipopolysaccharide||modified Lipid A|GlcNI-C2-C12:0-secondary-C12:0|GlcNI-C3-C10:0|GlcNII-C2prime-C12:0-secondary-C12:0|GlcNII-C3prime-C10:0-secondary-C16:0|GlcNI-C1-AraN [extracellular] + 2-Acyl-sn-glycero-3-phosphocholine hexadecanoyl [periplasm] | several | - | PA1343 | -
Lipid A GlcNII C3-prime palmitoyltransferase (PE, outer leaflet of ourter membrane) | phosphatidylethanolamine dihexadecanoyl [periplasm] + Pseudomonas aeruginosa O5 lipopolysaccharide||modified Lipid A|GlcNI-C2-C12:0|GlcNI-C3-C10:0|GlcNII-C2prime-C12:0|GlcNII-C3prime-C10:0|GlcNI-C1-AraN GlcNII-C1prime-AraN [extracellular] -> 2-Acyl-sn-glycero-3-phosphoethanolamine (n-C16:0) [periplasm] + Pseudomonas aeruginosa O5 lipopolysaccharide||modified Lipid A|GlcNI-C2-C12:0|GlcNI-C3-C10:0|GlcNII-C2prime-C12:0|GlcNII-C3prime-C10:0-secondary-C16:0|GlcNI-C1-AraN GlcNII-C1prime-AraN [extracellular] | several | - | PA1343 | -
Lipid A GlcNI C3 C10:0(3-OH) hydrolysis | H2O [periplasm] + Pseudomonas aeruginosa O5 lipopolysaccharide||modified Lipid A|GlcNI-C2-C12:0|GlcNI-C3-C10:0|GlcNII-C2prime-C12:0|GlcNII-C3prime-C10:0-secondary-C16:0|GlcNI-C1-AraN GlcNII-C1prime-AraN [extracellular] -> H+ [periplasm] + Pseudomonas aeruginosa O5 lipopolysaccharide||modified Lipid A|GlcNI-C2-C12:0|GlcNI-C3|GlcNII-C2prime-C12:0|GlcNII-C3prime-C10:0-secondary-C16:0|GlcNI-C1-AraN GlcNII-C1prime-AraN [extracellular] + (R)-3-hydroxydecanoate [periplasm] | several | - | pagL | -
Lipid A GlcNII C3-prime palmitoyltransferase (PG, outer leaflet of ourter membrane) | Phosphatidylglycerol dihexadecanoyl [periplasm] + Pseudomonas aeruginosa O5 lipopolysaccharide||modified Lipid A|GlcNI-C2-C12:0|GlcNI-C3-C10:0|GlcNII-C2prime-C12:0|GlcNII-C3prime-C10:0|GlcNI-C1-AraN GlcNII-C1prime-AraN [extracellular] -> 2-Acyl-sn-glycero-3-phosphoglycerol hexadecanoyl [periplasm] + Pseudomonas aeruginosa O5 lipopolysaccharide||modified Lipid A|GlcNI-C2-C12:0|GlcNI-C3-C10:0|GlcNII-C2prime-C12:0|GlcNII-C3prime-C10:0-secondary-C16:0|GlcNI-C1-AraN GlcNII-C1prime-AraN [extracellular] | several | - | PA1343 | -
Lipid A GlcNII C3-prime palmitoyltransferase (PC, outer leaflet of ourter membrane) | Pseudomonas aeruginosa O5 lipopolysaccharide||modified Lipid A|GlcNI-C2-C12:0|GlcNI-C3-C10:0|GlcNII-C2prime-C12:0|GlcNII-C3prime-C10:0|GlcNI-C1-AraN GlcNII-C1prime-AraN [extracellular] + 1,2-Dihexadecanoyl-sn-glycero-3-phosphocholine [periplasm] -> Pseudomonas aeruginosa O5 lipopolysaccharide||modified Lipid A|GlcNI-C2-C12:0|GlcNI-C3-C10:0|GlcNII-C2prime-C12:0|GlcNII-C3prime-C10:0-secondary-C16:0|GlcNI-C1-AraN GlcNII-C1prime-AraN [extracellular] + 2-Acyl-sn-glycero-3-phosphocholine hexadecanoyl [periplasm] | several | - | PA1343 | -
Lipid A GlcNII C3-prime palmitoyltransferase (PE, outer leaflet of ourter membrane) | phosphatidylethanolamine dihexadecanoyl [periplasm] + Pseudomonas aeruginosa O5 lipopolysaccharide||modified Lipid A|GlcNI-C2-C12:0-secondary-C12:0|GlcNI-C3-C10:0|GlcNII-C2prime-C12:0|GlcNII-C3prime-C10:0|GlcNI-C1-AraN GlcNII-C1prime-AraN [extracellular] -> 2-Acyl-sn-glycero-3-phosphoethanolamine (n-C16:0) [periplasm] + Pseudomonas aeruginosa O5 lipopolysaccharide||modified Lipid A|GlcNI-C2-C12:0-secondary-C12:0|GlcNI-C3-C10:0|GlcNII-C2prime-C12:0|GlcNII-C3prime-C10:0-secondary-C16:0|GlcNI-C1-AraN GlcNII-C1prime-AraN [extracellular] | several | - | PA1343 | -
Lipid A GlcNI C3 C10:0(3-OH) hydrolysis | H2O [periplasm] + Pseudomonas aeruginosa O5 lipopolysaccharide||modified Lipid A|GlcNI-C2-C12:0-secondary-C12:0|GlcNI-C3-C10:0|GlcNII-C2prime-C12:0|GlcNII-C3prime-C10:0-secondary-C16:0|GlcNI-C1-AraN GlcNII-C1prime-AraN [extracellular] -> H+ [periplasm] + Pseudomonas aeruginosa O5 lipopolysaccharide||modified Lipid A|GlcNI-C2-C12:0-secondary-C12:0|GlcNI-C3|GlcNII-C2prime-C12:0|GlcNII-C3prime-C10:0-secondary-C16:0|GlcNI-C1-AraN GlcNII-C1prime-AraN [extracellular] + (R)-3-hydroxydecanoate [periplasm] | several | - | pagL | -
Lipid A GlcNII C3-prime palmitoyltransferase (PG, outer leaflet of ourter membrane) | Phosphatidylglycerol dihexadecanoyl [periplasm] + Pseudomonas aeruginosa O5 lipopolysaccharide||modified Lipid A|GlcNI-C2-C12:0-secondary-C12:0|GlcNI-C3-C10:0|GlcNII-C2prime-C12:0|GlcNII-C3prime-C10:0|GlcNI-C1-AraN GlcNII-C1prime-AraN [extracellular] -> 2-Acyl-sn-glycero-3-phosphoglycerol hexadecanoyl [periplasm] + Pseudomonas aeruginosa O5 lipopolysaccharide||modified Lipid A|GlcNI-C2-C12:0-secondary-C12:0|GlcNI-C3-C10:0|GlcNII-C2prime-C12:0|GlcNII-C3prime-C10:0-secondary-C16:0|GlcNI-C1-AraN GlcNII-C1prime-AraN [extracellular] | several | - | PA1343 | -
Lipid A GlcNII C3-prime palmitoyltransferase (PC, outer leaflet of ourter membrane) | Pseudomonas aeruginosa O5 lipopolysaccharide||modified Lipid A|GlcNI-C2-C12:0-secondary-C12:0|GlcNI-C3-C10:0|GlcNII-C2prime-C12:0|GlcNII-C3prime-C10:0|GlcNI-C1-AraN GlcNII-C1prime-AraN [extracellular] + 1,2-Dihexadecanoyl-sn-glycero-3-phosphocholine [periplasm] -> Pseudomonas aeruginosa O5 lipopolysaccharide||modified Lipid A|GlcNI-C2-C12:0-secondary-C12:0|GlcNI-C3-C10:0|GlcNII-C2prime-C12:0|GlcNII-C3prime-C10:0-secondary-C16:0|GlcNI-C1-AraN GlcNII-C1prime-AraN [extracellular] + 2-Acyl-sn-glycero-3-phosphocholine hexadecanoyl [periplasm] | several | - | PA1343 | -
Lipid A GlcNII C3-prime palmitoyltransferase (PE, outer leaflet of ourter membrane) | phosphatidylethanolamine dihexadecanoyl [periplasm] + Pseudomonas aeruginosa O5 lipopolysaccharide||modified Lipid A|GlcNI-C2-C12:0-secondary-C12:0|GlcNI-C3-C10:0|GlcNII-C2prime-C12:0|GlcNII-C3prime-C10:0|GlcNII-C1prime-AraN [extracellular] -> 2-Acyl-sn-glycero-3-phosphoethanolamine (n-C16:0) [periplasm] + Pseudomonas aeruginosa O5 lipopolysaccharide||modified Lipid A|GlcNI-C2-C12:0-secondary-C12:0|GlcNI-C3-C10:0|GlcNII-C2prime-C12:0|GlcNII-C3prime-C10:0-secondary-C16:0|GlcNII-C1prime-AraN [extracellular] | several | - | PA1343 | -
Lipid A GlcNI C3 C10:0(3-OH) hydrolysis | H2O [periplasm] + Pseudomonas aeruginosa O5 lipopolysaccharide||modified Lipid A|GlcNI-C2-C12:0-secondary-C12:0|GlcNI-C3-C10:0|GlcNII-C2prime-C12:0|GlcNII-C3prime-C10:0-secondary-C16:0|GlcNII-C1prime-AraN [extracellular] -> H+ [periplasm] + Pseudomonas aeruginosa O5 lipopolysaccharide||modified Lipid A|GlcNI-C2-C12:0-secondary-C12:0|GlcNI-C3|GlcNII-C2prime-C12:0|GlcNII-C3prime-C10:0-secondary-C16:0|GlcNII-C1prime-AraN [extracellular] + (R)-3-hydroxydecanoate [periplasm] | several | - | pagL | -
Lipid A GlcNII C3-prime palmitoyltransferase (PG, outer leaflet of ourter membrane) | Phosphatidylglycerol dihexadecanoyl [periplasm] + Pseudomonas aeruginosa O5 lipopolysaccharide||modified Lipid A|GlcNI-C2-C12:0-secondary-C12:0|GlcNI-C3-C10:0|GlcNII-C2prime-C12:0|GlcNII-C3prime-C10:0|GlcNII-C1prime-AraN [extracellular] -> 2-Acyl-sn-glycero-3-phosphoglycerol hexadecanoyl [periplasm] + Pseudomonas aeruginosa O5 lipopolysaccharide||modified Lipid A|GlcNI-C2-C12:0-secondary-C12:0|GlcNI-C3-C10:0|GlcNII-C2prime-C12:0|GlcNII-C3prime-C10:0-secondary-C16:0|GlcNII-C1prime-AraN [extracellular] | several | - | PA1343 | -
Lipid A GlcNII C3-prime palmitoyltransferase (PC, outer leaflet of ourter membrane) | Pseudomonas aeruginosa O5 lipopolysaccharide||modified Lipid A|GlcNI-C2-C12:0-secondary-C12:0|GlcNI-C3-C10:0|GlcNII-C2prime-C12:0|GlcNII-C3prime-C10:0|GlcNII-C1prime-AraN [extracellular] + 1,2-Dihexadecanoyl-sn-glycero-3-phosphocholine [periplasm] -> Pseudomonas aeruginosa O5 lipopolysaccharide||modified Lipid A|GlcNI-C2-C12:0-secondary-C12:0|GlcNI-C3-C10:0|GlcNII-C2prime-C12:0|GlcNII-C3prime-C10:0-secondary-C16:0|GlcNII-C1prime-AraN [extracellular] + 2-Acyl-sn-glycero-3-phosphocholine hexadecanoyl [periplasm] | several | - | PA1343 | -
Lipid A GlcNII C3-prime palmitoyltransferase (PE, outer leaflet of ourter membrane) | phosphatidylethanolamine dihexadecanoyl [periplasm] + Pseudomonas aeruginosa O5 lipopolysaccharide||modified Lipid A|GlcNI-C2-C12:0|GlcNI-C3-C10:0|GlcNII-C2prime-C12:0|GlcNII-C3prime-C10:0|GlcNI-C1-AraN [extracellular] -> 2-Acyl-sn-glycero-3-phosphoethanolamine (n-C16:0) [periplasm] + Pseudomonas aeruginosa O5 lipopolysaccharide||modified Lipid A|GlcNI-C2-C12:0|GlcNI-C3-C10:0|GlcNII-C2prime-C12:0|GlcNII-C3prime-C10:0-secondary-C16:0|GlcNI-C1-AraN [extracellular] | several | - | PA1343 | -
Lipid A GlcNI C3 C10:0(3-OH) hydrolysis | H2O [periplasm] + Pseudomonas aeruginosa O5 lipopolysaccharide||modified Lipid A|GlcNI-C2-C12:0|GlcNI-C3-C10:0|GlcNII-C2prime-C12:0|GlcNII-C3prime-C10:0-secondary-C16:0|GlcNI-C1-AraN [extracellular] -> H+ [periplasm] + Pseudomonas aeruginosa O5 lipopolysaccharide||modified Lipid A|GlcNI-C2-C12:0|GlcNI-C3|GlcNII-C2prime-C12:0|GlcNII-C3prime-C10:0-secondary-C16:0|GlcNI-C1-AraN [extracellular] + (R)-3-hydroxydecanoate [periplasm] | several | - | pagL | -
Lipid A GlcNII C3-prime palmitoyltransferase (PG, outer leaflet of ourter membrane) | Phosphatidylglycerol dihexadecanoyl [periplasm] + Pseudomonas aeruginosa O5 lipopolysaccharide||modified Lipid A|GlcNI-C2-C12:0|GlcNI-C3-C10:0|GlcNII-C2prime-C12:0|GlcNII-C3prime-C10:0|GlcNI-C1-AraN [extracellular] -> 2-Acyl-sn-glycero-3-phosphoglycerol hexadecanoyl [periplasm] + Pseudomonas aeruginosa O5 lipopolysaccharide||modified Lipid A|GlcNI-C2-C12:0|GlcNI-C3-C10:0|GlcNII-C2prime-C12:0|GlcNII-C3prime-C10:0-secondary-C16:0|GlcNI-C1-AraN [extracellular] | several | - | PA1343 | -
Lipid A GlcNII C3-prime palmitoyltransferase (PC, outer leaflet of ourter membrane) | Pseudomonas aeruginosa O5 lipopolysaccharide||modified Lipid A|GlcNI-C2-C12:0|GlcNI-C3-C10:0|GlcNII-C2prime-C12:0|GlcNII-C3prime-C10:0|GlcNI-C1-AraN [extracellular] + 1,2-Dihexadecanoyl-sn-glycero-3-phosphocholine [periplasm] -> Pseudomonas aeruginosa O5 lipopolysaccharide||modified Lipid A|GlcNI-C2-C12:0|GlcNI-C3-C10:0|GlcNII-C2prime-C12:0|GlcNII-C3prime-C10:0-secondary-C16:0|GlcNI-C1-AraN [extracellular] + 2-Acyl-sn-glycero-3-phosphocholine hexadecanoyl [periplasm] | several | - | PA1343 | -
Lipid A GlcNII C3-prime palmitoyltransferase (PE, outer leaflet of ourter membrane) | phosphatidylethanolamine dihexadecanoyl [periplasm] + Pseudomonas aeruginosa O5 lipopolysaccharide||modified Lipid A|GlcNI-C2-C12:0-secondary-C12:0|GlcNI-C3-C10:0|GlcNII-C2prime-C12:0-secondary-C12:0|GlcNII-C3prime-C10:0|GlcNII-C1prime-AraN [extracellular] -> 2-Acyl-sn-glycero-3-phosphoethanolamine (n-C16:0) [periplasm] + Pseudomonas aeruginosa O5 lipopolysaccharide||modified Lipid A|GlcNI-C2-C12:0-secondary-C12:0|GlcNI-C3-C10:0|GlcNII-C2prime-C12:0-secondary-C12:0|GlcNII-C3prime-C10:0-secondary-C16:0|GlcNII-C1prime-AraN [extracellular] | several | - | PA1343 | -
Lipid A GlcNI C3 C10:0(3-OH) hydrolysis | H2O [periplasm] + Pseudomonas aeruginosa O5 lipopolysaccharide||modified Lipid A|GlcNI-C2-C12:0-secondary-C12:0|GlcNI-C3-C10:0|GlcNII-C2prime-C12:0-secondary-C12:0|GlcNII-C3prime-C10:0-secondary-C16:0|GlcNII-C1prime-AraN [extracellular] -> H+ [periplasm] + Pseudomonas aeruginosa O5 lipopolysaccharide||modified Lipid A|GlcNI-C2-C12:0-secondary-C12:0|GlcNI-C3|GlcNII-C2prime-C12:0-secondary-C12:0|GlcNII-C3prime-C10:0-secondary-C16:0|GlcNII-C1prime-AraN [extracellular] + (R)-3-hydroxydecanoate [periplasm] | several | - | pagL | -
Lipid A GlcNII C3-prime palmitoyltransferase (PG, outer leaflet of ourter membrane) | Phosphatidylglycerol dihexadecanoyl [periplasm] + Pseudomonas aeruginosa O5 lipopolysaccharide||modified Lipid A|GlcNI-C2-C12:0-secondary-C12:0|GlcNI-C3-C10:0|GlcNII-C2prime-C12:0-secondary-C12:0|GlcNII-C3prime-C10:0|GlcNII-C1prime-AraN [extracellular] -> 2-Acyl-sn-glycero-3-phosphoglycerol hexadecanoyl [periplasm] + Pseudomonas aeruginosa O5 lipopolysaccharide||modified Lipid A|GlcNI-C2-C12:0-secondary-C12:0|GlcNI-C3-C10:0|GlcNII-C2prime-C12:0-secondary-C12:0|GlcNII-C3prime-C10:0-secondary-C16:0|GlcNII-C1prime-AraN [extracellular] | several | - | PA1343 | -
Lipid A GlcNII C3-prime palmitoyltransferase (PC, outer leaflet of ourter membrane) | Pseudomonas aeruginosa O5 lipopolysaccharide||modified Lipid A|GlcNI-C2-C12:0-secondary-C12:0|GlcNI-C3-C10:0|GlcNII-C2prime-C12:0-secondary-C12:0|GlcNII-C3prime-C10:0|GlcNII-C1prime-AraN [extracellular] + 1,2-Dihexadecanoyl-sn-glycero-3-phosphocholine [periplasm] -> Pseudomonas aeruginosa O5 lipopolysaccharide||modified Lipid A|GlcNI-C2-C12:0-secondary-C12:0|GlcNI-C3-C10:0|GlcNII-C2prime-C12:0-secondary-C12:0|GlcNII-C3prime-C10:0-secondary-C16:0|GlcNII-C1prime-AraN [extracellular] + 2-Acyl-sn-glycero-3-phosphocholine hexadecanoyl [periplasm] | several | - | PA1343 | -
Lipid A GlcNII C3-prime palmitoyltransferase (PE, outer leaflet of ourter membrane) | phosphatidylethanolamine dihexadecanoyl [periplasm] + Pseudomonas aeruginosa O5 lipopolysaccharide||modified Lipid A|GlcNI-C2-C12:0-secondary-C12:0|GlcNI-C3-C10:0|GlcNII-C2prime-C12:0-secondary-C12:0(2-OH)|GlcNII-C3prime-C10:0|GlcNI-C1-AraN [extracellular] -> 2-Acyl-sn-glycero-3-phosphoethanolamine (n-C16:0) [periplasm] + Pseudomonas aeruginosa O5 lipopolysaccharide||modified Lipid A|GlcNI-C2-C12:0-secondary-C12:0|GlcNI-C3-C10:0|GlcNII-C2prime-C12:0-secondary-C12:0(2-OH)|GlcNII-C3prime-C10:0-secondary-C16:0|GlcNI-C1-AraN [extracellular] | several | - | PA1343 | -

Subsystem: Lipopolysaccharide biosynthesis